streptomycin biosynthesis in an organism or community that the file does not name
Subsystem of Scybalousia_sp900543675_corn_gapFilled_adapted (ParkinsonLab/Chicken_microbiome), a genome-scale metabolic model of an organism or community that the file does not name. It holds 5 reactions and 2 genes.
The model file names no subsystems; reactions are grouped by the subsystem or pathway that their identifiers have in BiGG, VMH, KEGG or MetaCyc, so a group may be only a fragment of its pathway.

1. alpha-D-Glucose 1-phosphate 1,6-phosphomutase, EC 5.4.2.2, 2.7.5.1
   Glucose-1-phosphate ⇌ D-glucose-6-phosphate  (cytosol)
   Genes: k141_424_2104_773

2. D-Ribose 1,5-phosphomutase, EC 5.4.2.7, 2.7.5.6
   Ribose 1-phosphate ⇌ ribose-5-phosphate  (cytosol)
   Genes: k141_424_2104_773 or k141_762_9758_8586

3. alpha-D-Hexose 1-phosphate 1,6-phosphomutase, EC 5.4.2.2, 2.7.5.1
   alpha-D-Hexose 1-phosphate ⇌ alpha-D-Hexose 6-phosphate  (cytosol)
   Genes: k141_424_2104_773

4. alpha-D-glucose 1,6-phosphomutase, EC 5.4.2.2, 2.7.5.1
   Glucose-1-phosphate ⇌ beta-D-Glucose 6-phosphate  (cytosol)
   Genes: k141_424_2104_773

5. D-Ribose 1,5-phosphomutase, EC 5.4.2.7, 2.7.5.6
   Ribose 1-phosphate ⇌ alpha-D-Ribose 5-phosphate  (cytosol)
   Genes: k141_424_2104_773 or k141_762_9758_8586

Genes: k141_424_2104_773, k141_762_9758_8586